A KEGG organism pathway
Organism: Leclercia sp. W6 (Prokaryotes > Bacteria > Enterobacteria > Leclercia)
Genes are placed on KEGG's reference pathway by orthology. The organism may not use every step.

Reaction sequence 1:
Step 1: Acetyl-[acyl-carrier protein] + Malonyl-[acyl-carrier protein] => Acetoacetyl-[acp]. Acetyl-[acyl-carrier protein] + Malonyl-[acyl-carrier protein] <=> Acetoacetyl-[acp] + CO2 + Acyl-carrier protein (R04355, EC 2.3.1.179, 2.3.1.41). Catalysed by 3-oxoacyl-[acyl-carrier-protein] synthase I: DVA43_01520; 3-oxoacyl-[acyl-carrier-protein] synthase II: DVA43_09070, DVA43_19240.
Step 2: Acetoacetyl-[acp] <=> (3R)-3-Hydroxybutanoyl-[acyl-carrier protein]. (3R)-3-Hydroxybutanoyl-[acyl-carrier protein] + NADP+ <=> Acetoacetyl-[acp] + NADPH + H+ (R04533, EC 1.1.1.100). Catalysed by 3-oxoacyl-[acyl-carrier protein] reductase: DVA43_00930, DVA43_04250, DVA43_09080, DVA43_19255.
Step 3: (3R)-3-Hydroxybutanoyl-[acyl-carrier protein] <=> But-2-enoyl-[acyl-carrier protein]. (3R)-3-Hydroxybutanoyl-[acyl-carrier protein] <=> But-2-enoyl-[acyl-carrier protein] + H2O (R04428, EC 4.2.1.59). Catalysed by 3-hydroxyacyl-[acyl-carrier protein] dehydratase / trans-2-decenoyl-[acyl-carrier protein] isomerase: DVA43_09870; 3-hydroxyacyl-[acyl-carrier-protein] dehydratase: DVA43_13595.
Step 4: But-2-enoyl-[acyl-carrier protein] <=> Butyryl-[acp]. Butyryl-[acp] + NAD+ <=> But-2-enoyl-[acyl-carrier protein] + NADH + H+ (R04429, EC 1.3.1.9). Catalysed by enoyl-[acyl-carrier protein] reductase I: fabI (DVA43_04875). Alternatively: Butyryl-[acp] + NADP+ <=> But-2-enoyl-[acyl-carrier protein] + NADPH + H+ (R04430, EC 1.3.1.10). Catalysed by enoyl-[acyl-carrier protein] reductase I: fabI.
Step 5: Butyryl-[acp] + Malonyl-[acyl-carrier protein] => 3-Oxohexanoyl-[acp]. Butyryl-[acp] + Malonyl-[acyl-carrier protein] <=> 3-Oxohexanoyl-[acp] + CO2 + Acyl-carrier protein (R04952, EC 2.3.1.179, 2.3.1.41). Catalysed by 3-oxoacyl-[acyl-carrier-protein] synthase I: DVA43_01520; 3-oxoacyl-[acyl-carrier-protein] synthase II: DVA43_09070, DVA43_19240.
Step 6: 3-Oxohexanoyl-[acp] <=> (3R)-3-Hydroxyhexanoyl-[acyl-carrier protein]. (3R)-3-Hydroxyhexanoyl-[acyl-carrier protein] + NADP+ <=> 3-Oxohexanoyl-[acp] + NADPH + H+ (R04953, EC 1.1.1.100). Catalysed by 3-oxoacyl-[acyl-carrier protein] reductase: DVA43_00930, DVA43_04250, DVA43_09080, DVA43_19255.
Step 7: (3R)-3-Hydroxyhexanoyl-[acyl-carrier protein] <=> trans-Hex-2-enoyl-[acp]. (3R)-3-Hydroxyhexanoyl-[acyl-carrier protein] <=> trans-Hex-2-enoyl-[acp] + H2O (R04954, EC 4.2.1.59). Catalysed by 3-hydroxyacyl-[acyl-carrier protein] dehydratase / trans-2-decenoyl-[acyl-carrier protein] isomerase: DVA43_09870; 3-hydroxyacyl-[acyl-carrier-protein] dehydratase: DVA43_13595.
Step 8: trans-Hex-2-enoyl-[acp] <=> Hexanoyl-[acp]. Hexanoyl-[acp] + NAD+ <=> trans-Hex-2-enoyl-[acp] + NADH + H+ (R04955, EC 1.3.1.9). Catalysed by enoyl-[acyl-carrier protein] reductase I: fabI. Alternatively: Hexanoyl-[acp] + NADP+ <=> trans-Hex-2-enoyl-[acp] + NADPH + H+ (R04956, EC 1.3.1.10). Catalysed by enoyl-[acyl-carrier protein] reductase I: fabI.
Step 9: Hexanoyl-[acp] + Malonyl-[acyl-carrier protein] => 3-Oxooctanoyl-[acp]. Hexanoyl-[acp] + Malonyl-[acyl-carrier protein] <=> 3-Oxooctanoyl-[acp] + CO2 + Acyl-carrier protein (R04957, EC 2.3.1.179, 2.3.1.41). Catalysed by 3-oxoacyl-[acyl-carrier-protein] synthase I: DVA43_01520; 3-oxoacyl-[acyl-carrier-protein] synthase II: DVA43_09070, DVA43_19240.
Step 10: 3-Oxooctanoyl-[acp] <=> (3R)-3-Hydroxyoctanoyl-[acyl-carrier protein]. (3R)-3-Hydroxyoctanoyl-[acyl-carrier protein] + NADP+ <=> 3-Oxooctanoyl-[acp] + NADPH + H+ (R04536, EC 1.1.1.100). Catalysed by 3-oxoacyl-[acyl-carrier protein] reductase: DVA43_00930, DVA43_04250, DVA43_09080, DVA43_19255.
Step 11: (3R)-3-Hydroxyoctanoyl-[acyl-carrier protein] <=> trans-Oct-2-enoyl-[acp]. (3R)-3-Hydroxyoctanoyl-[acyl-carrier protein] <=> trans-Oct-2-enoyl-[acp] + H2O (R04537, EC 4.2.1.59). Catalysed by 3-hydroxyacyl-[acyl-carrier protein] dehydratase / trans-2-decenoyl-[acyl-carrier protein] isomerase: DVA43_09870; 3-hydroxyacyl-[acyl-carrier-protein] dehydratase: DVA43_13595.
Step 12: trans-Oct-2-enoyl-[acp] <=> Octanoyl-[acp]. Octanoyl-[acp] + NAD+ <=> trans-Oct-2-enoyl-[acp] + NADH + H+ (R04958, EC 1.3.1.9). Catalysed by enoyl-[acyl-carrier protein] reductase I: fabI. Alternatively: Octanoyl-[acp] + NADP+ <=> trans-Oct-2-enoyl-[acp] + NADPH + H+ (R04959, EC 1.3.1.10). Catalysed by enoyl-[acyl-carrier protein] reductase I: fabI.
Step 13: Octanoyl-[acp] + Malonyl-[acyl-carrier protein] => 3-Oxodecanoyl-[acp]. Octanoyl-[acp] + Malonyl-[acyl-carrier protein] <=> 3-Oxodecanoyl-[acp] + CO2 + Acyl-carrier protein (R04960, EC 2.3.1.179, 2.3.1.41). Catalysed by 3-oxoacyl-[acyl-carrier-protein] synthase I: DVA43_01520; 3-oxoacyl-[acyl-carrier-protein] synthase II: DVA43_09070, DVA43_19240.
Step 14: 3-Oxodecanoyl-[acp] <=> (3R)-3-Hydroxydecanoyl-[acyl-carrier protein]. (3R)-3-Hydroxydecanoyl-[acyl-carrier protein] + NADP+ <=> 3-Oxodecanoyl-[acp] + NADPH (R04534, EC 1.1.1.100). Catalysed by 3-oxoacyl-[acyl-carrier protein] reductase: DVA43_00930, DVA43_04250, DVA43_09080, DVA43_19255.
Step 15: (3R)-3-Hydroxydecanoyl-[acyl-carrier protein] <=> trans-Dec-2-enoyl-[acp]. (3R)-3-Hydroxydecanoyl-[acyl-carrier protein] <=> trans-Dec-2-enoyl-[acp] + H2O (R04535, EC 4.2.1.59). Catalysed by 3-hydroxyacyl-[acyl-carrier protein] dehydratase / trans-2-decenoyl-[acyl-carrier protein] isomerase: DVA43_09870; 3-hydroxyacyl-[acyl-carrier-protein] dehydratase: DVA43_13595.
Step 16: trans-Dec-2-enoyl-[acp] <=> Decanoyl-[acp]. Decanoyl-[acp] + NAD+ <=> trans-Dec-2-enoyl-[acp] + NADH + H+ (R04961, EC 1.3.1.9). Catalysed by enoyl-[acyl-carrier protein] reductase I: fabI. Alternatively: Decanoyl-[acp] + NADP+ <=> trans-Dec-2-enoyl-[acp] + NADPH + H+ (R04962, EC 1.3.1.10). Catalysed by enoyl-[acyl-carrier protein] reductase I: fabI.
Step 17: Decanoyl-[acp] + Malonyl-[acyl-carrier protein] => 3-Oxododecanoyl-[acp]. Decanoyl-[acp] + Malonyl-[acyl-carrier protein] <=> 3-Oxododecanoyl-[acp] + CO2 + Acyl-carrier protein (R04963, EC 2.3.1.179, 2.3.1.41). Catalysed by 3-oxoacyl-[acyl-carrier-protein] synthase I: DVA43_01520; 3-oxoacyl-[acyl-carrier-protein] synthase II: DVA43_09070, DVA43_19240.
Step 18: 3-Oxododecanoyl-[acp] <=> (3R)-3-Hydroxydodecanoyl-[acyl-carrier protein]. (3R)-3-Hydroxydodecanoyl-[acyl-carrier protein] + NADP+ <=> 3-Oxododecanoyl-[acp] + NADPH + H+ (R04964, EC 1.1.1.100). Catalysed by 3-oxoacyl-[acyl-carrier protein] reductase: DVA43_00930, DVA43_04250, DVA43_09080, DVA43_19255.
Step 19: (3R)-3-Hydroxydodecanoyl-[acyl-carrier protein] <=> trans-Dodec-2-enoyl-[acp]. (3R)-3-Hydroxydodecanoyl-[acyl-carrier protein] <=> trans-Dodec-2-enoyl-[acp] + H2O (R04965, EC 4.2.1.59). Catalysed by 3-hydroxyacyl-[acyl-carrier protein] dehydratase / trans-2-decenoyl-[acyl-carrier protein] isomerase: DVA43_09870; 3-hydroxyacyl-[acyl-carrier-protein] dehydratase: DVA43_13595.
Step 20: trans-Dodec-2-enoyl-[acp] <=> Dodecanoyl-[acyl-carrier protein]. Dodecanoyl-[acyl-carrier protein] + NAD+ <=> trans-Dodec-2-enoyl-[acp] + NADH + H+ (R04724, EC 1.3.1.9). Catalysed by enoyl-[acyl-carrier protein] reductase I: fabI. Alternatively: Dodecanoyl-[acyl-carrier protein] + NADP+ <=> trans-Dodec-2-enoyl-[acp] + NADPH + H+ (R04725, EC 1.3.1.10). Catalysed by enoyl-[acyl-carrier protein] reductase I: fabI.
Step 21: Dodecanoyl-[acyl-carrier protein] + Malonyl-[acyl-carrier protein] => 3-Oxotetradecanoyl-[acp]. Dodecanoyl-[acyl-carrier protein] + Malonyl-[acyl-carrier protein] <=> 3-Oxotetradecanoyl-[acp] + CO2 + Acyl-carrier protein (R04726, EC 2.3.1.179, 2.3.1.41). Catalysed by 3-oxoacyl-[acyl-carrier-protein] synthase I: DVA43_01520; 3-oxoacyl-[acyl-carrier-protein] synthase II: DVA43_09070, DVA43_19240.
Step 22: 3-Oxotetradecanoyl-[acp] <=> (3R)-3-Hydroxytetradecanoyl-[acyl-carrier protein]. (3R)-3-Hydroxytetradecanoyl-[acyl-carrier protein] + NADP+ <=> 3-Oxotetradecanoyl-[acp] + NADPH + H+ (R04566, EC 1.1.1.100). Catalysed by 3-oxoacyl-[acyl-carrier protein] reductase: DVA43_00930, DVA43_04250, DVA43_09080, DVA43_19255.
Step 23: (3R)-3-Hydroxytetradecanoyl-[acyl-carrier protein] <=> trans-Tetradec-2-enoyl-[acp]. (3R)-3-Hydroxytetradecanoyl-[acyl-carrier protein] <=> trans-Tetradec-2-enoyl-[acp] + H2O (R04568, EC 4.2.1.59). Catalysed by 3-hydroxyacyl-[acyl-carrier protein] dehydratase / trans-2-decenoyl-[acyl-carrier protein] isomerase: DVA43_09870; 3-hydroxyacyl-[acyl-carrier-protein] dehydratase: DVA43_13595.
Step 24: trans-Tetradec-2-enoyl-[acp] <=> Tetradecanoyl-[acp]. Tetradecanoyl-[acp] + NAD+ <=> trans-Tetradec-2-enoyl-[acp] + NADH + H+ (R04966, EC 1.3.1.9). Catalysed by enoyl-[acyl-carrier protein] reductase I: fabI. Alternatively: Tetradecanoyl-[acp] + NADP+ <=> trans-Tetradec-2-enoyl-[acp] + NADPH + H+ (R04967, EC 1.3.1.10). Catalysed by enoyl-[acyl-carrier protein] reductase I: fabI.
Step 25: Tetradecanoyl-[acp] + Malonyl-[acyl-carrier protein] => 3-Oxohexadecanoyl-[acp]. Tetradecanoyl-[acp] + Malonyl-[acyl-carrier protein] <=> 3-Oxohexadecanoyl-[acp] + CO2 + Acyl-carrier protein (R04968, EC 2.3.1.179, 2.3.1.41). Catalysed by 3-oxoacyl-[acyl-carrier-protein] synthase I: DVA43_01520; 3-oxoacyl-[acyl-carrier-protein] synthase II: DVA43_09070, DVA43_19240.
Step 26: 3-Oxohexadecanoyl-[acp] <=> (3R)-3-Hydroxypalmitoyl-[acyl-carrier protein]. (3R)-3-Hydroxypalmitoyl-[acyl-carrier protein] + NADP+ <=> 3-Oxohexadecanoyl-[acp] + NADPH + H+ (R04543, EC 1.1.1.100). Catalysed by 3-oxoacyl-[acyl-carrier protein] reductase: DVA43_00930, DVA43_04250, DVA43_09080, DVA43_19255.
Step 27: (3R)-3-Hydroxypalmitoyl-[acyl-carrier protein] <=> trans-Hexadec-2-enoyl-[acp]. (3R)-3-Hydroxypalmitoyl-[acyl-carrier protein] <=> trans-Hexadec-2-enoyl-[acp] + H2O (R04544, EC 4.2.1.59). Catalysed by 3-hydroxyacyl-[acyl-carrier protein] dehydratase / trans-2-decenoyl-[acyl-carrier protein] isomerase: DVA43_09870; 3-hydroxyacyl-[acyl-carrier-protein] dehydratase: DVA43_13595.
Step 28: trans-Hexadec-2-enoyl-[acp] <=> Hexadecanoyl-[acp]. Hexadecanoyl-[acp] + NAD+ <=> trans-Hexadec-2-enoyl-[acp] + NADH + H+ (R04969, EC 1.3.1.9). Catalysed by enoyl-[acyl-carrier protein] reductase I: fabI. Alternatively: Hexadecanoyl-[acp] + NADP+ <=> trans-Hexadec-2-enoyl-[acp] + NADPH + H+ (R04970, EC 1.3.1.10). Catalysed by enoyl-[acyl-carrier protein] reductase I: fabI.

Reaction sequence 2 (genes listed for only part of it):
Step 1: Acetyl-CoA <=> Malonyl-CoA. ATP + Acetyl-CoA + HCO3- <=> ADP + Orthophosphate + Malonyl-CoA (R00742, EC 6.4.1.2). Catalysed by acetyl-CoA carboxylase, biotin carboxylase subunit: accC (DVA43_20400); acetyl-CoA carboxylase carboxyl transferase subunit alpha: accA (DVA43_13570); acetyl-CoA carboxylase carboxyl transferase subunit beta: accD (DVA43_01560); acetyl-CoA carboxylase biotin carboxyl carrier protein: DVA43_20405.
Step 2: Malonyl-CoA => Malonyl-[acyl-carrier protein]. Malonyl-CoA + Acyl-carrier protein <=> CoA + Malonyl-[acyl-carrier protein] (R01626, EC 2.3.1.39). Catalysed by [acyl-carrier-protein] S-malonyltransferase: fabD (DVA43_09085), DVA43_22315.
Step 3: From the substrate of step 1: Acetyl-CoA => Acetyl-[acyl-carrier protein]. Reaction R01624. No gene is listed for this step.
Step 4: Acetyl-[acyl-carrier protein] + Malonyl-[acyl-carrier protein] => Acetoacetyl-[acp]. Reaction R04355 (DVA43_01520, DVA43_09070, DVA43_19240), as in step 1 of reaction sequence 1.
  Alternative to steps 3-4: Acetyl-CoA + Malonyl-[acyl-carrier protein] => Acetoacetyl-[acp]. Acetyl-CoA + Malonyl-[acyl-carrier protein] <=> Acetoacetyl-[acp] + CoA + CO2 (R10707, EC 2.3.1.180). Catalysed by 3-oxoacyl-[acyl-carrier-protein] synthase III: DVA43_09090.

Further reactions:
  Hexadecanoic acid => Palmitoyl-CoA. ATP + Hexadecanoic acid + CoA <=> AMP + Palmitoyl-CoA + Diphosphate (R01280, EC 6.2.1.3). Catalysed by long-chain-fatty-acid---CoA ligase: DVA43_04075.
  Acyl-[acyl-carrier protein] + Malonyl-[acyl-carrier protein] => 3-Oxoacyl-[acyl-carrier protein]. Acyl-[acyl-carrier protein] + Malonyl-[acyl-carrier protein] <=> 3-Oxoacyl-[acyl-carrier protein] + CO2 + Acyl-carrier protein (R02768, EC 2.3.1.179, 2.3.1.41). Catalysed by 3-oxoacyl-[acyl-carrier-protein] synthase I: DVA43_01520; 3-oxoacyl-[acyl-carrier-protein] synthase II: DVA43_09070, DVA43_19240.
  3-Oxoacyl-[acyl-carrier protein] <=> (3R)-3-Hydroxyacyl-[acyl-carrier protein]. (3R)-3-Hydroxyacyl-[acyl-carrier protein] + NADP+ <=> 3-Oxoacyl-[acyl-carrier protein] + NADPH + H+ (R02767, EC 1.1.1.100). Catalysed by 3-oxoacyl-[acyl-carrier protein] reductase: DVA43_00930, DVA43_04250, DVA43_09080, DVA43_19255.
  (3R)-3-Hydroxyacyl-[acyl-carrier protein] <=> trans-2,3-Dehydroacyl-[acyl-carrier protein]. (3R)-3-Hydroxyacyl-[acyl-carrier protein] <=> trans-2,3-Dehydroacyl-[acyl-carrier protein] + H2O (R10208, EC 4.2.1.59). Catalysed by 3-hydroxyacyl-[acyl-carrier protein] dehydratase / trans-2-decenoyl-[acyl-carrier protein] isomerase: DVA43_09870; 3-hydroxyacyl-[acyl-carrier-protein] dehydratase: DVA43_13595.
  trans-2,3-Dehydroacyl-[acyl-carrier protein] <=> Acyl-[acyl-carrier protein]. Acyl-[acyl-carrier protein] + NAD+ <=> trans-2,3-Dehydroacyl-[acyl-carrier protein] + NADH + H+ (R01403, EC 1.3.1.9). Catalysed by enoyl-[acyl-carrier protein] reductase I: fabI.
  trans-2,3-Dehydroacyl-[acyl-carrier protein] <=> Acyl-[acyl-carrier protein]. Acyl-[acyl-carrier protein] + NADP+ <=> trans-2,3-Dehydroacyl-[acyl-carrier protein] + NADPH + H+ (R01404, EC 1.3.1.10). Catalysed by enoyl-[acyl-carrier protein] reductase I: fabI.
  Hexadecanoyl-[acp] + Malonyl-[acyl-carrier protein] => 3-Oxostearoyl-[acp]. Hexadecanoyl-[acp] + Malonyl-[acyl-carrier protein] <=> 3-Oxostearoyl-[acp] + Acyl-carrier protein + CO2 (R07762, EC 2.3.1.179, 2.3.1.41). Catalysed by 3-oxoacyl-[acyl-carrier-protein] synthase I: DVA43_01520; 3-oxoacyl-[acyl-carrier-protein] synthase II: DVA43_09070, DVA43_19240.
  3-Oxostearoyl-[acp] <=> (3R)-3-Hydroxyoctadecanoyl-[acyl-carrier protein]. 3-Oxostearoyl-[acp] + NADPH + H+ <=> (3R)-3-Hydroxyoctadecanoyl-[acyl-carrier protein] + NADP+ (R07763, EC 1.1.1.100). Catalysed by 3-oxoacyl-[acyl-carrier protein] reductase: DVA43_00930, DVA43_04250, DVA43_09080, DVA43_19255.
  (3R)-3-Hydroxyoctadecanoyl-[acyl-carrier protein] <=> (2E)-Octadecenoyl-[acp]. (3R)-3-Hydroxyoctadecanoyl-[acyl-carrier protein] <=> (2E)-Octadecenoyl-[acp] + H2O (R07764, EC 2.3.1.-, 4.2.1.-). Catalysed by 3-hydroxyacyl-[acyl-carrier-protein] dehydratase: DVA43_13595.
  (2E)-Octadecenoyl-[acp] <=> Octadecanoyl-[acyl-carrier protein]. (2E)-Octadecenoyl-[acp] + NADH + H+ <=> Octadecanoyl-[acyl-carrier protein] + NAD+ (R07765, EC 1.3.1.9). Catalysed by enoyl-[acyl-carrier protein] reductase I: fabI.
  trans-Dec-2-enoyl-[acp] <=> cis-Dec-3-enoyl-[acp] (R07639, EC 5.3.3.14). Catalysed by 3-hydroxyacyl-[acyl-carrier protein] dehydratase / trans-2-decenoyl-[acyl-carrier protein] isomerase: DVA43_09870.
  Long-chain fatty acid => Long-chain acyl-CoA. ATP + Long-chain fatty acid + CoA <=> AMP + Diphosphate + Long-chain acyl-CoA (R00390, EC 6.2.1.3). Catalysed by long-chain-fatty-acid---CoA ligase: DVA43_04075.

Other genes on the map:
  DVA43_09075: acyl carrier protein [K02078]
  DVA43_19250: acyl carrier protein [K02078]
  DVA43_22265: acyl carrier protein [K02078]

Compounds on the reference map, across all species:
Acetyl-CoA; Malonyl-CoA; Palmitoyl-CoA; Acyl-[acyl-carrier protein]; Acyl-carrier protein; Hexadecanoic acid; Malonate; Long-chain fatty acid; 3-Oxoacyl-[acyl-carrier protein]; trans-2,3-Dehydroacyl-[acyl-carrier protein]; (9Z)-Octadecenoic acid; Oleoyl-[acyl-carrier protein]; Malonyl-[acyl-carrier protein]; (3R)-3-Hydroxyacyl-[acyl-carrier protein]; Octadecanoic acid; Decanoic acid; Dodecanoic acid; Long-chain acyl-CoA; Acetyl-[acyl-carrier protein]; Octadecanoyl-[acyl-carrier protein]; cis-Dec-3-enoyl-[acp]; But-2-enoyl-[acyl-carrier protein]; (3R)-3-Hydroxybutanoyl-[acyl-carrier protein]; (3R)-3-Hydroxydecanoyl-[acyl-carrier protein]; (3R)-3-Hydroxyoctanoyl-[acyl-carrier protein]; (3R)-3-Hydroxypalmitoyl-[acyl-carrier protein]; (3R)-3-Hydroxytetradecanoyl-[acyl-carrier protein]; Dodecanoyl-[acyl-carrier protein]; Acetoacetyl-[acp]; Butyryl-[acp]; 3-Oxohexanoyl-[acp]; (3R)-3-Hydroxyhexanoyl-[acyl-carrier protein]; trans-Hex-2-enoyl-[acp]; Hexanoyl-[acp]; 3-Oxooctanoyl-[acp]; trans-Oct-2-enoyl-[acp]; Octanoyl-[acp]; 3-Oxodecanoyl-[acp]; trans-Dec-2-enoyl-[acp]; Decanoyl-[acp]; 3-Oxododecanoyl-[acp]; (3R)-3-Hydroxydodecanoyl-[acyl-carrier protein]; trans-Dodec-2-enoyl-[acp]; 3-Oxotetradecanoyl-[acp]; trans-Tetradec-2-enoyl-[acp]; Tetradecanoyl-[acp]; 3-Oxohexadecanoyl-[acp]; trans-Hexadec-2-enoyl-[acp]; Hexadecanoyl-[acp]; Octanoic acid; Tetradecanoic acid; (9Z)-Hexadecenoic acid; 3-Oxostearoyl-[acp]; (3R)-3-Hydroxyoctadecanoyl-[acyl-carrier protein]; (2E)-Octadecenoyl-[acp]; Hexadecenoyl-[acyl-carrier protein]; Long-chain acyl-[acyl-carrier protein]; n-7 Unsaturated acyl-[acyl-carrier protein]

This pathway is Fatty acid biosynthesis - Leclercia sp. W6.
KEGG pathway ley00061
Class: Metabolism > Lipid metabolism

Modules complete in this genome:
  beta-Oxidation, acyl-CoA synthesis (M00086)
  Fatty acid biosynthesis, initiation (M00082)
  Fatty acid biosynthesis, elongation (M00083)

Related pathways:
  Citrate cycle (TCA cycle); Fatty acid degradation; beta-Alanine metabolism; Glycerolipid metabolism; Glycerophospholipid metabolism; Pyruvate metabolism; Lipoic acid metabolism
